One subsystem of AGORA2 Escherichia coli 3 2608, a genome-scale metabolic model of Escherichia coli 3 2608, version 2.01: 7 reactions and 6 genes.

1. carbamate hydro-lyase, EC 4.2.1.104
   Cyanate + Water => Carbamate  (cytosol)
   Genes: EC32608_RS03920 or WP_000616241.1

2. carbamate hydro-lyase, EC 4.2.1.104
   Carbamate + 2 proton <=> Carbon dioxide + Ammonium  (cytosol)
   Genes: EC32608_RS03920 or WP_000616241.1

3. Cyanate C-N-lyase
   Cyanate + proton + Bicarbonate <=> Carbamate + Carbon dioxide  (cytosol)
   Genes: WP_000616241.1 or EC32608_RS03920

4. NADH:hydroxylamine oxidoreductase
   Water + Nicotinamide adenine dinucleotide + Ammonium <=> 2 proton + Hydroxylamine + Nicotinamide adenine dinucleotide - reduced  (cytosol)
   Genes: EC32608_RS00950 or WP_000458817.1

5. nitric oxide dioxygenase, EC 1.14.12.17
   Nicotinamide adenine dinucleotide - reduced + 2 Nitric oxide + 2 O2 => proton + Nicotinamide adenine dinucleotide + 2 Nitrate  (cytosol)
   Genes: 869679.4.2136_88.peg

6. nitric oxide dioxygenase, EC 1.14.12.17
   Nicotinamide adenine dinucleotide phosphate - reduced + 2 Nitric oxide + 2 O2 => proton + Nicotinamide adenine dinucleotide phosphate + 2 Nitrate  (cytosol)
   Genes: 869679.4.2136_88.peg

7. Ureidoglycolate hydrolase, EC 3.5.3.19
   Water + 2 proton + (-)-Ureidoglycolate => Carbon dioxide + glyoxylate + 2 Ammonium  (cytosol)
   Genes: EC32608_RS03125

Subsystem: Nitrogen metabolism